One subsystem of Yersinia pestis CO92 (ModelSEED/ProjectNotebooks), a genome-scale metabolic model of Yersinia pestis CO92: 18 reactions and 6 genes.
The model file names no subsystems; reactions are grouped by the subsystem or pathway that their identifiers have in BiGG, VMH, KEGG or MetaCyc, so a group may be only a fragment of its pathway.

reaction | equation | compartment | EC | gene rule | PMID
(S)-3-Hydroxydodecanoyl-CoA hydro-lyase | (S)-3-Hydroxydodecanoyl-CoA <-> (2E)-Dodecenoyl-CoA + H2O | cytosol | 4.2.1.17, 4.2.1.74 | peg_2780 or peg_3731 or peg_1563 or peg_1562 | -
(S)-3-Hydroxytetradecanoyl-CoA:NAD+ oxidoreductase | NAD + (S)-3-Hydroxytetradecanoyl-CoA <-> NADH + 3-Oxotetradecanoyl-CoA + H+ | cytosol | 1.1.1.211, 1.1.1.35 | peg_2780 or peg_3731 | -
Lauroyl-CoA:acetyl-CoA C-acyltransferase | Acetyl-CoA + Lauroyl-CoA <-> 3-Oxotetradecanoyl-CoA + CoA | cytosol | 2.3.1.16 | peg_3732 or peg_2779 | -
(S)-Hydroxyhexanoyl-CoA hydro-lyase | (S)-Hydroxyhexanoyl-CoA <-> H2O + (2E)-Hexenoyl-CoA | cytosol | 4.2.1.-, 4.2.1.17, 4.2.1.74 | peg_2780 or peg_3731 or peg_1563 or peg_1562 | -
(S)-3-Hydroxyhexadecanoyl-CoA hydro-lyase | (S)-3-Hydroxyhexadecanoyl-CoA <-> (2E)-Hexadecenoyl-CoA + H2O | cytosol | 4.2.1.17, 4.2.1.74 | peg_2780 or peg_3731 or peg_1563 or peg_1562 | -
(S)-Hydroxydecanoyl-CoA:NAD+ oxidoreductase | (S)-Hydroxydecanoyl-CoA + NAD <-> NADH + 3-Oxodecanoyl-CoA + H+ | cytosol | 1.1.1.211, 1.1.1.35 | peg_2780 or peg_3731 | -
Octanoyl-CoA:acetyl-CoA C-acyltransferase | Acetyl-CoA + Octanoyl-CoA <-> 3-Oxodecanoyl-CoA + CoA | cytosol | 2.3.1.16 | peg_3732 or peg_2779 | -
Decanoyl-CoA:acetyl-CoA C-acyltransferase | Acetyl-CoA + Decanoyl-CoA <-> CoA + 3-Oxododecanoyl-CoA | cytosol | 2.3.1.16 | peg_3732 or peg_2779 | -
(S)-3-Hydroxydodecanoyl-CoA:NAD+ oxidoreductase | (S)-3-Hydroxydodecanoyl-CoA + NAD <-> NADH + H+ + 3-Oxododecanoyl-CoA | cytosol | 1.1.1.211, 1.1.1.35 | peg_2780 or peg_3731 | -
(S)-3-Hydroxytetradecanoyl-CoA hydro-lyase | (S)-3-Hydroxytetradecanoyl-CoA <-> (2E)-Tetradecenoyl-CoA + H2O | cytosol | 4.2.1.17, 4.2.1.74 | peg_2780 or peg_3731 or peg_1563 or peg_1562 | -
Hexanoyl-CoA:acetyl-CoA C-acyltransferase | Acetyl-CoA + Hexanoyl-CoA <-> CoA + 3-Oxooctanoyl-CoA | cytosol | 2.3.1.16 | peg_3732 or peg_2779 | -
(S)-Hydroxyoctanoyl-CoA:NAD+ oxidoreductase | (S)-Hydroxyoctanoyl-CoA + NAD <-> NADH + H+ + 3-Oxooctanoyl-CoA | cytosol | 1.1.1.211, 1.1.1.35 | peg_2780 or peg_3731 | -
(S)-Hydroxyoctanoyl-CoA hydro-lyase | (S)-Hydroxyoctanoyl-CoA <-> (2E)-Octenoyl-CoA + H2O | cytosol | 4.2.1.17, 4.2.1.74 | peg_2780 or peg_3731 or peg_1563 or peg_1562 | -
(S)-Hydroxydecanoyl-CoA hydro-lyase | (S)-Hydroxydecanoyl-CoA <-> H2O + (2E)-Decenoyl-CoA | cytosol | 4.2.1.17, 4.2.1.74 | peg_2780 or peg_3731 or peg_1563 or peg_1562 | -
(S)-Hydroxyhexanoyl-CoA:NAD+ oxidoreductase | (S)-Hydroxyhexanoyl-CoA + NAD <-> NADH + H+ + 3-Oxohexanoyl-CoA | cytosol | 1.1.1.211, 1.1.1.35 | peg_2780 or peg_3731 | -
Acetyl-CoA:acetyl-CoA C-acetyltransferase | Acetyl-CoA + Butyryl-CoA <-> CoA + 3-Oxohexanoyl-CoA | cytosol | 2.3.1.16, 2.3.1.9 | peg_3732 or peg_2779 | -
(S)-3-Hydroxyhexadecanoyl-CoA:NAD+ oxidoreductase | (S)-3-Hydroxyhexadecanoyl-CoA + NAD <-> 3-Oxopalmitoyl-CoA + NADH + H+ | cytosol | 1.1.1.211, 1.1.1.35 | peg_2780 or peg_3731 | -
myristoyl-CoA:acetylCoA C-myristoyltransferase | Acetyl-CoA + Myristoyl-CoA <-> 3-Oxopalmitoyl-CoA + CoA | cytosol | 2.3.1.155, 2.3.1.16 | peg_3732 or peg_2779 | -

Subsystem: Fatty acid elongation